# Triacylglycerol Degradation TG(18:3(6Z,9Z,12Z)/20:1(11Z)/18:0) (SMP0013285, PW014149)

Organism: Arabidopsis thaliana
Category: Metabolite Pathway / Metabolic

## Description
In higher plants, the primary seed storage reserve is triacylglycerol rather than carbohydrates. Thus, triacylglycerol degradation is an important pathway from which plants obtain energy for growth. First, triacylglycerol lipase, an enzyme localized to the oil body (storage vacuole) membrane, catalyzes the conversion of a triglyceride into a 1,2-diglyceride. Second, the predicted enzyme diglyceride lipase (coloured orange in the image) is theorized to catalyze the conversion of a 1,2-diglyceride iinto a 2-acylglycerol. Third, a 2-acylglycerol is spontaneously converted into a 1-monoglyceride. Fourth, acylhydrolase catalyzes the conversion of a 1-monoglyceride into glycerol. Fifth, glycerol kinase catalyzes the conversion of glycerol into glycerol 3-phosphate. Sixth, glycerol-3-phosphate dehydrogenase (coloured dark green in the image), localized to the mitochondrial inner membrane, catalyzes the conversion of glycerol 3-phosphate into glycerone phosphate.

## Proteins
glycerol kinase (NHO1, Q9M8L4); acylhydrolase (DSEL, O49523); glycerol 3-phosphate transporter (?, Z0Z000); glycerol-3-phosphate dehydrogenase (SDP6, Q9SS48); diglyceride lipase (?, Z0Z000); triacylglycerol lipase (SDP1, Q9LZA6)

## Metabolites
11Z-Eicosenoic acid; Adenosine diphosphate; Adenosine triphosphate; DG(18:3(6Z,9Z,12Z)/20:1(11Z)/0:0); Gamma-Linolenic acid; Glycerol; Glycerol 3-phosphate; Glycerone phosphate; Hydrogen Ion; MG(0:0/20:1(11Z)/0:0); MG(20:1(11Z)/0:0/0:0); Stearic acid; TG(18:3(6Z,9Z,12Z)/20:1(11Z)/18:0); Water; an electron-transfer quinone; electron-transfer quinol

## Steps
1. Water + TG(18:3(6Z,9Z,12Z)/20:1(11Z)/18:0) => DG(18:3(6Z,9Z,12Z)/20:1(11Z)/0:0) + Stearic acid + Hydrogen Ion; catalyst: triacylglycerol lipase (SDP1); EC 3.1.1.3
2. DG(18:3(6Z,9Z,12Z)/20:1(11Z)/0:0) + Water => Gamma-Linolenic acid + Hydrogen Ion + MG(0:0/20:1(11Z)/0:0); catalyst: diglyceride lipase (?); EC 3.1.1.34/3.1.1.79
3. MG(0:0/20:1(11Z)/0:0) => MG(20:1(11Z)/0:0/0:0); spontaneous
4. Water + MG(20:1(11Z)/0:0/0:0) => Glycerol + Hydrogen Ion + 11Z-Eicosenoic acid; catalyst: acylhydrolase (DSEL); EC 3.1.1.23
5. Glycerol + Adenosine triphosphate <=> Adenosine diphosphate + Hydrogen Ion + Glycerol 3-phosphate; catalyst: glycerol kinase (NHO1); EC 2.7.1.30
6. Transport: Glycerol 3-phosphate [Cytosol] => Glycerol 3-phosphate [Mitochondrial Inner Membrane]; transporter: glycerol 3-phosphate transporter (?)
7. Glycerol 3-phosphate + an electron-transfer quinone => Glycerone phosphate + electron-transfer quinol; catalyst: glycerol-3-phosphate dehydrogenase (SDP6); EC 1.1.5.3

## Linked pathways
diacylglycerol and triacylglycerol biosynthesis via TG(18:3(6Z,9Z,12Z)/20:1(11Z)/18:0)

## References
PMID 22303259, PMID 21477884, PMID 14756771, PMID 12586344, PMID 11130712, PMID 27862469, PMID 11130713